One subsystem of AGORA2 Enterococcus faecalis B15725, a genome-scale metabolic model of Enterococcus faecalis B15725, version 2.01: 71 reactions and 36 genes.

reaction | equation | compartment | EC | gene rule | PMID
2,3-Cyclic UMP 3-nucleotidohydrolase | 2,3-cyclic UMP(1-) + H2O -> 3-UMP(2-) + H+ | cytosol | 3.1.4.16 | Q93_RS10045 or Q93_RS11085 | -
2,3-Cyclic CMP 3-nucleotidohydrolase | 2,3-Cyclic CMP + H2O -> 3-cmp + H+ | cytosol | 3.1.4.16 | Q93_RS10045 or Q93_RS11085 | -
2,3-Cyclic AMP 3-nucleotidohydrolase | 2,3-Cyclic AMP + H2O -> 3-AMP(2-) + H+ | cytosol | 3.1.4.16 | Q93_RS10045 or Q93_RS11085 | -
2,3-Cyclic GMP 3-nucleotidohydrolase | 2,3-Cyclic GMP + H2O -> 3-GMP + H+ | cytosol | 3.1.4.16 | Q93_RS11085 or Q93_RS10045 | -
Adenylate Kinase | AMP + ATP <-> 2 ADP | cytosol | 2.7.4.3 | 1151186.3.2505_17.peg | -
adenylate kinase (Inorganic triphosphate) | AMP + triphosphate(5-) <-> ADP + Diphosphate | cytosol | 2.7.4.3 | Q93_RS09410 | -
Adentylate Kinase (GTP) | AMP + GTP <-> ADP + GDP | cytosol | 2.7.4.10, 2.7.4.4 | 1151186.3.2505_17.peg | -
Adenylate Cyclase | ATP -> 3,5-cyclic AMP(1-) + Diphosphate | cytosol | 4.6.1.1 | Q93_RS07805 or Q93_RS07805 | -
ADPribose Diphosphatase | ADPribose + H2O -> AMP + 2 H+ + alpha-D-Ribose 5-phosphate | cytosol | 3.6.1.13 | Q93_RS19200 | -
3, 5-Bisphosphate Nucleotidase | H2O + adenosine 3,5-bismonophosphate(4-) -> AMP + phosphate | cytosol | 3.1.3.7, 3.1.3.97 | - | -
ATPcytidine 5-Phosphotransferase | ATP + Cytidine -> ADP + CMP + H+ | cytosol | 2.7.1.213, 2.7.1.48 | Q93_RS16565 | -
cytidine kinase (GTP) | Cytidine + GTP -> CMP + GDP + H+ | cytosol | 2.7.1.213, 2.7.1.48 | Q93_RS16565 | -
Cytidylate Kinase (CMP) | ATP + CMP <-> ADP + CDP | cytosol | 2.7.4.14, 2.7.4.25 | Q93_RS13975 | -
adenylate kinase (CTP) | AMP + CTP <-> ADP + CDP | cytosol | - | 1151186.3.2505_17.peg | -
Nucleoside-Diphosphate Kinase (ATP:CDP) | ATP + CDP <-> ADP + CTP | cytosol | 2.7.4.6 | Q93_RS20535 | -
ribonucleoside-triphosphate reductase (CTP) | CTP + Reduced thioredoxin -> dCTP + H2O + Oxidized thioredoxin | cytosol | 1.17.4.2 | Q93_RS19450 | -
adenylate kinase (dCTP) | AMP + dCTP <-> ADP + dCDP | cytosol | - | 1151186.3.2505_17.peg | -
Cytidylate Kinase (dCMP) | ATP + dCMP <-> ADP + dCDP | cytosol | 2.7.4.13, 2.7.4.14, 2.7.4.25 | Q93_RS13975 | -
Nucleoside-Diphosphate Kinase (ATP:dCDP) | ATP + dCDP <-> ADP + dCTP | cytosol | 2.7.4.6 | Q93_RS20535 | -
Ribonucleoside-Diphosphate Reductase (CDP) | CDP + Reduced thioredoxin -> dCDP + H2O + Oxidized thioredoxin | cytosol | 1.17.4.1 | Q93_RS18300 and (Q93_RS18295 or Q93_RS13710) and Q93_RS18305 | -
Deoxyuridine Kinase (ATP:Deoxyuridine) | ATP + Deoxyuridine -> ADP + dUMP + H+ | cytosol | 2.7.1.145, 2.7.1.21 | Q93_RS07260 | -
Thymidylate Synthase | dUMP + 5,10-Methylenetetrahydrofolate -> 7,8-Dihydrofolate + dTMP | cytosol | 2.1.1.45 | 1151186.3.1245_20.peg | -
DTMP Kinase | ATP + dTMP -> ADP + dTDP | cytosol | 2.7.4.12, 2.7.4.13, 2.7.4.9 | Q93_RS19500 | -
adenylate kinase (dTTP) | AMP + dTTP <-> ADP + dTDP | cytosol | - | 1151186.3.2505_17.peg | -
Nucleoside-Diphosphate Kinase (ATP:dTDP) | ATP + dTDP <-> ADP + dTTP | cytosol | 2.7.4.6 | Q93_RS20535 | -
Deoxyuridine Phosphorylase | Deoxyuridine + phosphate <-> 2-Deoxy-D-ribose 1-phosphate + uracil | cytosol | 2.4.2.1, 2.4.2.2, 2.4.2.3, 2.4.2.4 | (Q93_RS09600 or Q93_RS09595) or Q93_RS09650 | -
Inosine hydrolase | H2O + Inosine -> Hypoxanthine + D-ribose | cytosol | 3.2.2.8 | Q93_RS04620 | -
hypoxanthine dehydrogenase | H2O + Hypoxanthine + NAD+ -> H+ + NADH + Xanthine | cytosol | 1.17.1.4 | Q93_RS07330 or Q93_RS07330 | -
Purine-Nucleoside Phosphorylase (Xanthosine) | phosphate + xanthosine <-> alpha-D-Ribose 1-phosphate + Xanthine | cytosol | 2.4.2.-, 2.4.2.1 | Q93_RS09600 or Q93_RS09595 | -
Purine-Nucleoside Phosphorylase (Adenosine) | Adenosine + phosphate <-> Adenine + alpha-D-Ribose 1-phosphate | cytosol | 2.4.2.1 | Q93_RS09595 or Q93_RS09600 | -
adenine deaminase | Adenine + H2O + H+ -> Hypoxanthine + Ammonium | cytosol | 3.5.4.2 | Q93_RS12355 | -
Nucleoside-Diphosphate Kinase (ATP:GDP) | ATP + GDP <-> ADP + GTP | cytosol | 2.7.4.6 | Q93_RS20535 | -
Nucleoside-Diphosphate Kinase (ATP:UDP) | ATP + UDP <-> ADP + UTP | cytosol | 2.7.4.6 | 1151186.3.3012_16.peg | -
CTP Synthase (NH3) | ATP + Ammonium + UTP -> ADP + CTP + 2 H+ + phosphate | cytosol | 6.3.4.2 | Q93_RS11990 | -
UTPcytidine 5-phosphotransferase | Cytidine + UTP -> CMP + H+ + UDP | cytosol | 2.7.1.48 | Q93_RS16565 | -
ribonucleoside-triphosphate reductase (UTP) | Reduced thioredoxin + UTP -> dUTP + H2O + Oxidized thioredoxin | cytosol | 1.17.4.2 | Q93_RS19450 | -
adenylate kinase (dUTP) | AMP + dUTP <-> ADP + dUDP | cytosol | - | 1151186.3.2505_17.peg | -
Nucleoside-Diphosphate Kinase (ATP:dUDP) | ATP + dUDP <-> ADP + dUTP | cytosol | 2.7.4.6 | Q93_RS20535 | -
Uridine triphosphate:AMP phosphotransferase | AMP + UTP <-> ADP + UDP | cytosol | 2.7.4.10 | 1151186.3.2505_17.peg | -
5-Nucleotidase (AMP) | AMP + H2O -> Adenosine + phosphate | cytosol | 3.1.3.5 | Q93_RS10045 | -
Ribonucleoside-Diphosphate Reductase (ADP) | ADP + Reduced thioredoxin -> dADP + H2O + Oxidized thioredoxin | cytosol | 1.17.4.1 | Q93_RS18300 and (Q93_RS13710 or Q93_RS18295) and Q93_RS18305 | -
adenylate kinase (dATP) | AMP + dATP <-> ADP + dADP | cytosol | - | 1151186.3.2505_17.peg | -
guanylate kinase (GMPdATP) | dATP + GMP <-> dADP + GDP | cytosol | 2.7.4.8 | Q93_RS08260 or Q93_RS07450 | -
Nucleoside-Diphosphate Kinase (ATP:dADP) | ATP + dADP <-> ADP + dATP | cytosol | 2.7.4.6 | Q93_RS20535 | -
ATP:AMP Phosphotransferase Ec:2.7.4.11 | ATP + dAMP(2-) <-> ADP + dADP | cytosol | 2.7.4.11 | Q93_RS09410 | -
Ribonucleoside-Diphosphate Reductase (GDP) | GDP + Reduced thioredoxin -> dGDP + H2O + Oxidized thioredoxin | cytosol | 1.17.4.1 | Q93_RS18305 and Q93_RS18300 and (Q93_RS13710 or Q93_RS18295) | -
adenylate kinase (dGTP) | AMP + dGTP <-> ADP + dGDP | cytosol | - | 1151186.3.2505_17.peg | -
Deoxyguanylate Kinase (dGMP:ATP) | ATP + dGMP <-> ADP + dGDP | cytosol | 2.7.4.12, 2.7.4.13, 2.7.4.8 | Q93_RS08260 or Q93_RS07450 | -
Nucleoside-Diphosphate Kinase (ATP:dGDP) | ATP + dGDP <-> ADP + dGTP | cytosol | 2.7.4.6 | Q93_RS20535 | -
Ribonucleoside-Diphosphate Reductase (UDP) | Reduced thioredoxin + UDP -> dUDP + H2O + Oxidized thioredoxin | cytosol | 1.17.4.1 | Q93_RS18300 and (Q93_RS13710 or Q93_RS18295) and Q93_RS18305 | -
ribonucleoside-triphosphate reductase (ATP) | ATP + Reduced thioredoxin -> dATP + H2O + Oxidized thioredoxin | cytosol | 1.17.4.2 | Q93_RS19450 | -
ribonucleoside-triphosphate reductase (GTP) | GTP + Reduced thioredoxin -> dGTP + H2O + Oxidized thioredoxin | cytosol | 1.17.4.2 | Q93_RS19450 | -
Sulfate Adenylyltransferase | ATP + H+ + sulfate -> 5-adenylyl sulfate(2-) + Diphosphate | cytosol | 2.7.7.4 | 1151186.3.998_11.peg | -
Thymidine Kinase (ATP:Thymidine) | ATP + Thymidine -> ADP + dTMP + H+ | cytosol | 2.7.1.145, 2.7.1.21 | Q93_RS07260 | -
uridylate kinase (UMP) | ATP + UMP -> ADP + UDP | cytosol | 2.7.4.22 | 1151186.3.504_15.peg | -
Adenylosuccinate Synthase | L-aspartate + GTP + IMP -> N6-(1,2-Dicarboxyethyl)-AMP + GDP + 2 H+ + phosphate | cytosol | 6.3.4.4 | 1151186.3.2680.peg | -
ITPcytidine 5-phosphotransferase | Cytidine + ITP(3-) -> CMP + H+ + IDP(3-) | cytosol | 2.7.4.14 | Q93_RS13975 | -
Nucleoside-Diphosphate Kinase (ATP:IDP) | ATP + IDP(3-) <-> ADP + ITP(3-) | cytosol | 2.7.4.6 | Q93_RS20535 | -
Deoxyadenosine Deaminase | 2-deoxyadenosine + H2O + H+ -> Deoxyinosine + Ammonium | cytosol | 3.5.4.4 | Q93_RS09660 | -
Deoxyadenosine Kinase | ATP + 2-deoxyadenosine -> ADP + dAMP(2-) + H+ | cytosol | 2.7.1.145, 2.7.1.74, 2.7.1.76 | Q93_RS16955 and Q93_RS16955 | -
5-Nucleotidase (dAMP) | dAMP(2-) + H2O -> 2-deoxyadenosine + phosphate | cytosol | 3.1.3.5, 3.1.3.89 | Q93_RS10045 | -
Guanylate Kinase (GMP:ATP) | ATP + GMP <-> ADP + GDP | cytosol | 2.7.4.8 | Q93_RS08260 or Q93_RS07450 | -
GMP Reductase | GMP + 2 H+ + NADPH -> IMP + NADP+ + Ammonium | cytosol | 1.7.1.7 | 1151186.3.533.peg | -
IMP Dehydrogenase | H2O + IMP + NAD+ -> H+ + NADH + Xanthosine 5-phosphate | cytosol | 1.1.1.205 | 1151186.3.129_19.peg or 1151186.3.2560_19.peg | -
GMP Synthase | ATP + L-glutamine + H2O + Xanthosine 5-phosphate -> AMP + L-glutamate + GMP + 2 H+ + Diphosphate | cytosol | 6.3.5.2 | 1151186.3.2732_17.peg | -
5-Nucleotidase (GMP) | GMP + H2O -> Guanosine + phosphate | cytosol | 3.1.3.5 | Q93_RS10045 | -
Guanosine ribohydrolase | Guanosine + H2O -> Guanine + D-ribose | cytosol | 3.2.2.1 | Q93_RS04620 | -
5-Nucleotidase (XMP) | H2O + Xanthosine 5-phosphate -> phosphate + xanthosine | cytosol | 3.1.3.5 | Q93_RS10045 | -
Xanthosine hydrolase | H2O + xanthosine -> D-ribose + Xanthine | cytosol | 3.2.2.8 | Q93_RS04620 | -
5-Nucleotidase (dGMP) | dGMP + H2O -> Deoxyguanosine + phosphate | cytosol | 3.1.3.5, 3.1.3.89 | Q93_RS10045 | -
ATP:Deoxyguanosine 5-Phosphotransferase | ATP + Deoxyguanosine -> ADP + dGMP + H+ | cytosol | 2.7.1.113 | Q93_RS16955 and Q93_RS16955 | -

Genes: Q93_RS10045, Q93_RS11085, Q93_RS12355, 1151186.3.2505_17.peg, Q93_RS09410, Q93_RS07805, Q93_RS19200, 1151186.3.2680.peg, Q93_RS11990, Q93_RS16565, Q93_RS13975, Q93_RS09660, Q93_RS16955, Q93_RS08260, Q93_RS07450, Q93_RS19500, Q93_RS07260, Q93_RS09600, Q93_RS09595, Q93_RS09650, 1151186.3.533.peg, 1151186.3.2732_17.peg, Q93_RS04620, Q93_RS07330, 1151186.3.129_19.peg, 1151186.3.2560_19.peg, Q93_RS20535, 1151186.3.3012_16.peg, Q93_RS18300, Q93_RS13710, Q93_RS18295, Q93_RS18305, Q93_RS19450, 1151186.3.998_11.peg, 1151186.3.1245_20.peg, 1151186.3.504_15.peg

Subsystem: Nucleotide interconversion